One subsystem of AGORA2 Escherichia coli H252, a genome-scale metabolic model of Escherichia coli H252, version 2.01: 15 reactions and 22 genes.

1. S-Alkyl-L-cysteine S-oxide alkyl-sulfenate-lyase
   S-Alkyl-L-cysteine S-oxide <-> 2-aminoacrylic acid + Alkyl sulfenate  (cytosol)
   Genes: ERKG_RS14075 or WP_000763935.1

2. Adenosine phosphosulfate reductase (Menaquinol), EC 1.8.4.8
   Menaquinol 8 + Phosphoadenosine phosphosulfate -> 2 H+ + Menaquinone 8 + adenosine 3,5-bismonophosphate(4-) + Sulfite  (cytosol)
   Genes: 656388.3.2576_12.peg

3. 3-Phosphoadenylylsulfate:triglucosyl-1-O-alkyl-2-O-acylglycerol 6-sulfotransferase
   alpha-D-Glucosyl-1,6-alpha-D-glucosyl-1,6-alpha-D-glucosyl-1,3-1-O- alkyl-2-O-acylglycerol + Phosphoadenosine phosphosulfate <-> 6-Sulfo-alpha-D-glucosyl-1,6-alpha-D-glucosyl-1,6-alpha-D-glucosyl- 1,3-1-O-alkyl-2-O-acylglycerol + H+ + adenosine 3,5-bismonophosphate(4-)  (cytosol)
   Genes: WP_000459865.1

4. sulfite reductase (NADPH2), EC 1.8.1.2
   5 H+ + 3 NADPH + Sulfite -> 3 H2O + Hydrogen sulfide + 3 NADP+  (cytosol)
   Genes: 656388.3.2574_15.peg or 656388.3.2575_14.peg

5. Thiosulfate thiol sulfurtransferase
   2 Reduced glutathione + thiosulfate(2-) <-> Oxidized glutathione + Hydrogen sulfide + Sulfite  (cytosol)
   Genes: WP_000144575.1
   MetaNetX MNXR84885

6. Thiosulfate Sulfurtransferase, EC 2.8.1.1
   hydrogen cyanide + thiosulfate(2-) <-> H+ + Sulfite + thiocyanate  (cytosol)
   Genes: ERKG_RS07325
   MetaNetX MNXR68599

7. thiol-containing-reductant:hydroperoxide oxidoreductase
   2 Aryl thiol + Hydroperoxide <-> H2O + alcohol + Oxidized thiol-containing reductant (R-S-S-R)  (cytosol)
   Genes: WP_001068682.1

8. 2-mercaptoethanesulfonate,acetoacetate:NADP+ oxidoreductase
   Acetoacetate + Coenzyme M + NADP+ <-> CO2 + NADPH + 2-(2-Oxopropylthio)ethanesulfonate  (cytosol)
   Genes: WP_000537432.1

9. S-Methyl-3-phospho-1-thio-D-glycerate phosphohydrolase
   H2O + S-Methyl-3-phospho-1-thio-D-glycerate <-> H+ + S-Methyl-1-thio-D-glycerate + phosphate  (cytosol)
   Genes: WP_001031712.1 or ERKG_RS07515

10. Sulfoacetaldehyde acetyltransferase, EC 2.3.3.15
   phosphate + Sulfoacetaldehyde -> Acetyl phosphate + H+ + Sulfite  (cytosol)
   Genes: WP_001285893.1 or ERKG_RS20440

11. Sulfate adenyltransferase, EC 2.7.7.4
   ATP + GTP + H2O + sulfate -> 5-adenylyl sulfate(2-) + GDP + phosphate + Diphosphate  (cytosol)
   Genes: ERKG_RS12400 and (WP_000372397.1 or ERKG_RS12405)
   MetaNetX MNXR69878

12. Taurine dioxygenase, EC 1.14.11.17
   2-Oxoglutarate + O2 + Taurine -> Aminoacetaldehyde + CO2 + H+ + Sulfite + Succinate  (cytosol)
   Genes: ERKG_RS20540
   MetaNetX MNXR69939

13. FMN-dependent monooxygenase taurine
   Reduced FMN + O2 + Taurine -> Aminoacetaldehyde + FMN + H2O + H+ + Sulfite  (cytosol)
   Genes: WP_000055976.1 or ERKG_RS23265
   MetaNetX MNXR82821

14. AMP,sulfite:thioredoxin-disulfide oxidoreductase(adenosine-5-phosphosulfate-forming), EC 1.8.4.10
   H2O + Phosphoadenosine phosphosulfate + Reduced thioredoxin -> AMP + 2 H+ + phosphate + Sulfite + Oxidized thioredoxin  (cytosol)
   Genes: ERKG_RS12420 and unknown gene
   MetaNetX MNXR81713

15. Thioredoxin reductase (EC 1.8.1.9)
   H+ + NADPH + Oxidized thioredoxin <-> NADP+ + Reduced thioredoxin  (cytosol)
   Genes: ERKG_RS23040
   MetaNetX MNXR84310

Subsystem: Sulfur metabolism